GCA_001314995.1 (dienerlab/2026_strain_course): L-serine biosynthesis I
Organism: an organism or community that the file does not name
4 reactions and 2 genes.

1. O-phospho-L-serine phosphohydrolase (rxn00420_c0), EC 3.1.3.3
   H2O + phosphoserine => Phosphate + L-Serine  (cytosol)
   Genes: CP012938_1_784
   KEGG R00582; MetaNetX MNXR103260

2. D-O-Phosphoserine phosphohydrolase (rxn02046_c0), EC 3.1.3.3
   H2O + D-O-Phosphoserine => Phosphate + D-Serine  (cytosol)
   Genes: CP012938_1_784
   KEGG R02853; MetaNetX MNXR103265

3. 3-Phosphoserine:2-oxoglutarate aminotransferase (rxn02914_c0), EC 2.6.1.52
   2-Oxoglutarate + phosphoserine <=> L-Glutamate + 3-Phosphonooxypyruvate  (cytosol)
   Genes: CP012938_1_505
   KEGG R04173; MetaNetX MNXR103225

4. O-Phospho-4-hydroxy-L-threonine:2-oxoglutarate aminotransferase (rxn03445_c0), EC 2.6.1.52
   2-Oxoglutarate + 4-(Phosphonooxy)-threonine <=> L-Glutamate + 2-Oxo-3-hydroxy-4-phosphobutanoate  (cytosol)
   Genes: CP012938_1_505
   KEGG R05085; MetaNetX MNXR102169

Genes: CP012938_1_784, CP012938_1_505